One subsystem of lgmncmodiMM904_NADcorrected_1127_MTHFDi (tlawrence3/Tasmanian-Devil), a genome-scale metabolic model of Saccharomyces cerevisiae S288C: 3 reactions and 4 genes.
The model file names no subsystems; reactions are grouped by the subsystem or pathway that their identifiers have in BiGG, VMH, KEGG or MetaCyc, so a group may be only a fragment of its pathway.

1. Galactose 1 phosphate uridylyltransferase, EC 2.7.7.10, 2.7.7.64
   alpha D Galactose 1 phosphate + UMP ⇌ UDPgalactose  (cytosol)
   Genes: GAL7 [YBR018C]

2. GALU
   D Glucose 1 phosphate + UMP ⇌ UDPglucose  (cytosol)
   Genes: UGP1 [YKL035W] or YHL012W

3. Sucrose hydrolyzing enxyme  extracellular, EC 2.4.1.10, 2.4.1.4, 2.4.1.9
   Sucrose → D_Fructose + D_Glucose  (extracellular space)
   Genes: SUC2 [YIL162W]

Genes: GAL7, UGP1, YHL012W, SUC2

Subsystem: Galactose metabolism